Organism: Homo sapiens
Category: Metabolic

Summary
A triglyceride (TG, triacylglycerol, TAG, or triacylglyceride) is an ester derived from glycerol and three fatty acids. Triglycerides are the main constituents of body fat in humans and other animals, as well as vegetable fat. They are also present in the blood to enable the bidirectional transference of adipose fat and blood glucose from the liver, and are a major component of human skin oils. (Wikipedia) De novo biosynthesis of triglycerides is also known as the phosphatidic acid pathway, and it is mainly associated with the liver and adipose tissue. All membrane-localized enzymes are coloured dark green in the image. First, dihydroxyacetone phosphate (or glycerone phosphate) from glycolysis is used by the cytosolic enzyme glycerol-3-phosphate dehydrogenase [NAD(+)] to synthesize sn-glycerol 3-phosphate. Second, the mitochondrial outer membrane enzyme glycerol-3-phosphate acyltransferase esterifies an acyl-group to the sn-1 position of sn-glycerol 3-phosphate to form 1-acyl-sn-glycerol 3-phosphate (lysophosphatidic acid or LPA). The next three steps are localized to the endoplasmic reticulum membrane. The enzyme 1-acyl-sn-glycerol-3-phosphate acyltransferase converts LPA into phosphatidic acid (1,2-diacyl-sn-glycerol 3-phosphate) by esterifying an acyl-group to the sn-2 position of the glycerol backbone. Next, magnesium-dependent phosphatidate phosphatase catalyzes the conversion of phosphatidic acid into diacylglycerol. Last, the enzyme diacylglycerol O-acyltransferase synthesizes triacylglycerol from diacylglycerol and a fatty acyl-CoA.

Reactions and transport
1. NADH + Dihydroxyacetone phosphate + Hydrogen Ion => NAD + Glycerol 3-phosphate; catalysed by Glycerol-3-phosphate dehydrogenase [NAD(+)], cytoplasmic (GPD1)
2. Palmityl-CoA + Glycerol 3-phosphate => Coenzyme A + LPA(16:0/0:0); catalysed by Glycerol-3-phosphate acyltransferase 1, mitochondrial (GPAM)
3. Eicosapentaenoyl-CoA + LPA(16:0/0:0) => Coenzyme A + PA(16:0/20:5(5Z,8Z,11Z,14Z,17Z)); catalysed by 1-acyl-sn-glycerol-3-phosphate acyltransferase alpha (AGPAT1)
4. Water + PA(16:0/20:5(5Z,8Z,11Z,14Z,17Z)) => DG(16:0/20:5(5Z,8Z,11Z,14Z,17Z)/0:0) + Phosphate; catalysed by Phosphatidate phosphatase LPIN1 (LPIN1)
5. DG(16:0/20:5(5Z,8Z,11Z,14Z,17Z)/0:0) + Meadoyl-CoA => Coenzyme A + TG(16:0/20:5(5Z,8Z,11Z,14Z,17Z)/20:3(5Z,8Z,11Z)); catalysed by Diacylglycerol O-acyltransferase 1 (DGAT1)

Linked pathways
Glycolysis via Dihydroxyacetone phosphate

Proteins
Glycerol-3-phosphate acyltransferase 1, mitochondrial (GPAM, Q9HCL2); Glycerol-3-phosphate dehydrogenase [NAD(+)], cytoplasmic (GPD1, P21695); 1-acyl-sn-glycerol-3-phosphate acyltransferase alpha (AGPAT1, Q99943); Diacylglycerol O-acyltransferase 1 (DGAT1, O75907); Phosphatidate phosphatase LPIN1 (LPIN1, Q14693)

Metabolites
Coenzyme A; DG(16:0/20:5(5Z,8Z,11Z,14Z,17Z)/0:0); Dihydroxyacetone phosphate; Eicosapentaenoyl-CoA; Glycerol 3-phosphate; Hydrogen Ion; LPA(16:0/0:0); Meadoyl-CoA; NAD; NADH; PA(16:0/20:5(5Z,8Z,11Z,14Z,17Z)); Palmityl-CoA; Phosphate; TG(16:0/20:5(5Z,8Z,11Z,14Z,17Z)/20:3(5Z,8Z,11Z)); Water

References
PMID 18238778, PMID 21873652, PMID 16214399, PMID 8944226, PMID 24549054, PMID 7772607, PMID 14702039, PMID 17974005

Pathway: De Novo Triacylglycerol Biosynthesis TG(16:0/20:5(5Z,8Z,11Z,14Z,17Z)/20:3(5Z,8Z,11Z)) (SMP0018180, PW019055)